Exchange/demand reaction in Helicobacter pylori GAM103Bi
Subsystem of AGORA2 Helicobacter pylori GAM103Bi, a genome-scale metabolic model of Helicobacter pylori GAM103Bi, version 2.01. It holds 123 reactions and 103 genes.
Reactions are grouped by the subsystem they have in other AGORA2 strains.

- ATP + H2O => ADP + H+ + phosphate in the cytoplasm. Demand for ATP, Cytosolic, no gene assigned.
- => DNA replication in the cytoplasm. DNA replication, encoded by HMPREF1393_RS08285 and unknown gene and (WP_001926781.1 or HMPREF1393_RS09170) and unknown gene and HMPREF1393_RS04635 and unknown gene and (WP_001925677.1 or HMPREF1393_RS02570) and HMPREF1393_RS05240 and (HMPREF1393_RS09700 or WP_001926900.1 or HMPREF1393_RS07560) and HMPREF1393_RS08510 and unknown gene and (HMPREF1393_RS05945 or WP_000482442.1) and HMPREF1393_RS04995 and unknown genes and (WP_001926012.1 or HMPREF1393_RS04290) and unknown genes and HMPREF1393_RS02575 and unknown genes.
- => Protein biosynthesis in the cytoplasm. Protein biosynthesis, encoded by HMPREF1393_RS07435 and HMPREF1393_RS05570 and HMPREF1393_RS05695 and HMPREF1393_RS05940 and HMPREF1393_RS05660 and HMPREF1393_RS04485 and HMPREF1393_RS06995 and unknown gene and HMPREF1393_RS04050 and unknown gene and HMPREF1393_RS05990 and HMPREF1393_RS05605 and HMPREF1393_RS09505 and HMPREF1393_RS05665 and HMPREF1393_RS06740 and HMPREF1393_RS03400 and HMPREF1393_RS10115 and HMPREF1393_RS02615 and HMPREF1393_RS09740 and HMPREF1393_RS04740 and HMPREF1393_RS06735 and HMPREF1393_RS07495 and HMPREF1393_RS06435 and HMPREF1393_RS08860 and HMPREF1393_RS05580 and HMPREF1393_RS05630 and HMPREF1393_RS05615 and HMPREF1393_RS06180 and HMPREF1393_RS07030 and HMPREF1393_RS05635 and HMPREF1393_RS09725 and HMPREF1393_RS06785 and HMPREF1393_RS06760 and HMPREF1393_RS05970 and HMPREF1393_RS09535 and HMPREF1393_RS05690 and (WP_001948986.1 or HMPREF1393_RS06210) and HMPREF1393_RS06665 and HMPREF1393_RS04570 and HMPREF1393_RS06000 and HMPREF1393_RS08825 and HMPREF1393_RS08205 and HMPREF1393_RS05705 and HMPREF1393_RS08130 and HMPREF1393_RS05900 and HMPREF1393_RS09735 and HMPREF1393_RS05575 and HMPREF1393_RS05230 and HMPREF1393_RS05610 and HMPREF1393_RS03295 and HMPREF1393_RS06750 and HMPREF1393_RS04100 and HMPREF1393_RS02860 and HMPREF1393_RS03870 and HMPREF1393_RS05590 and HMPREF1393_RS05685 and HMPREF1393_RS05600 and HMPREF1393_RS09540 and HMPREF1393_RS05620 and HMPREF1393_RS02640 and HMPREF1393_RS07510 and HMPREF1393_RS06755 and HMPREF1393_RS05645 and (HMPREF1393_RS07725 or WP_025452281.1) and HMPREF1393_RS05950 and HMPREF1393_RS02510 and HMPREF1393_RS05640 and HMPREF1393_RS08210 and HMPREF1393_RS05595 and HMPREF1393_RS05585 and unknown gene and HMPREF1393_RS10025 and HMPREF1393_RS0102010 and HMPREF1393_RS05625 and HMPREF1393_RS05650 and HMPREF1393_RS05655 and HMPREF1393_RS03395.
- => RNA transcription in the cytoplasm. RNA transcription, encoded by (HMPREF1393_RS09560 or WP_025452311.1) and HMPREF1393_RS05115 and HMPREF1393_RS06745 and HMPREF1393_RS04465 and HMPREF1393_RS05700 and unknown genes and HMPREF1393_RS04915 and unknown gene and HMPREF1393_RS05975 and HMPREF1393_RS06745 and unknown gene and (WP_001112502.1 or HMPREF1393_RS04575).
Boundary reactions, cytoplasm, leaves the system: 4-Hydroxy-benzyl alcohol; 5-deoxyribose; 5-Methylthio-D-ribose; S-Adenosyl-4-methylthio-2-oxobutanoate; Sodium; Biotin; 5-Deoxyadenosine; L-homocysteine.
Boundary reactions, cytoplasm, both ways: 4,5-dihydroxy-2,3-pentanedione; Produced biomass; Sulfur.
Boundary reactions, extracellular, both ways: 7-Aminoclonazepam; chenodeoxycholate; Acetate; Acetoacetate; Adenine; Adenosylcobalamin; 2-Oxoglutarate; L-alanine; L-alanyl-L-aspartate; L-alanyl-L-glutamine; L-alanyl-L-glutamate; L-alanylglycine; L-alanyl-L-histidine; L-alanyl-L-leucine; L-alanyl-L-threonine; 7-Amino Nitrozepam; L-arginine; L-asparagine; L-aspartate; Biotin; Butyrate; benzoate; Benzamide; calcium(2+); L-cysteinylglycine; Chloramphenicol; Cholate; Chloride; Carbon dioxide; Co2+; Cu2+; L-cysteine; Clonazepam; glycochenodeoxycholate; Fe2+; Fe3+; Folate; Fumarate; D-Galactose; glycocholate; D-glucose; D-gluconate; L-glutamine; L-glutamate; Glycine; Glycyl-L-asparagine; Glycyl-L-aspartate; glycine betaine; Glycerol; Gly-Cys; Glycyl-L-glutamine; Glycyl-L-glutamate; Glycylleucine; Glycyl-L-methionine; Glycylphenylalanine; Glycylproline; Glycyl-L-tyrosine; proton; Water; Hydrogen sulfide; L-histidine; Hypoxanthine; L-isoleucine; potassium; L-lactate; L-leucine; L-lysine; L-malate; D-Methionine; L-methionine; L-methionyl-L-alanine; L-methionine-R-sulfoxide; L-Methionine Sulfoxide; magnesium; Mn2+; Menaquinone 8; Sodium; Nicotinamide; Nitrosochloramphenicol; Ammonium; nickel; Nitrite; Nitrazepam, Benzalin, Neozepam; O2; L-phenylalanine; Protoheme; hydrogenphosphate; Pimelate; (R)-Pantothenate; Diphosphate; L-proline; Putrescine; Pyridoxal; Pyridoxine; Pyruvate; Riboflavin; L-serine; sulfate; Spermidine; Succinate; Taurine; taurocholate; taurochenodeoxycholate; Thiamin; Thymidine; Urea; L-valine; Zinc.

Genes: HMPREF1393_RS08285, WP_001926781.1, HMPREF1393_RS09170, HMPREF1393_RS04635, WP_001925677.1, HMPREF1393_RS02570, HMPREF1393_RS05240, HMPREF1393_RS09700, WP_001926900.1, HMPREF1393_RS07560, HMPREF1393_RS08510, HMPREF1393_RS05945, WP_000482442.1, HMPREF1393_RS04995, WP_001926012.1, HMPREF1393_RS04290, HMPREF1393_RS02575, HMPREF1393_RS07435, HMPREF1393_RS05570, HMPREF1393_RS05695, HMPREF1393_RS05940, HMPREF1393_RS05660, HMPREF1393_RS04485, HMPREF1393_RS06995, HMPREF1393_RS04050, HMPREF1393_RS05990, HMPREF1393_RS05605, HMPREF1393_RS09505, HMPREF1393_RS05665, HMPREF1393_RS06740, HMPREF1393_RS03400, HMPREF1393_RS10115, HMPREF1393_RS02615, HMPREF1393_RS09740, HMPREF1393_RS04740, HMPREF1393_RS06735, HMPREF1393_RS07495, HMPREF1393_RS06435, HMPREF1393_RS08860, HMPREF1393_RS05580, HMPREF1393_RS05630, HMPREF1393_RS05615, HMPREF1393_RS06180, HMPREF1393_RS07030, HMPREF1393_RS05635, HMPREF1393_RS09725, HMPREF1393_RS06785, HMPREF1393_RS06760, HMPREF1393_RS05970, HMPREF1393_RS09535, HMPREF1393_RS05690, WP_001948986.1, HMPREF1393_RS06210, HMPREF1393_RS06665, HMPREF1393_RS04570, HMPREF1393_RS06000, HMPREF1393_RS08825, HMPREF1393_RS08205, HMPREF1393_RS05705, HMPREF1393_RS08130, HMPREF1393_RS05900, HMPREF1393_RS09735, HMPREF1393_RS05575, HMPREF1393_RS05230, HMPREF1393_RS05610, HMPREF1393_RS03295, HMPREF1393_RS06750, HMPREF1393_RS04100, HMPREF1393_RS02860, HMPREF1393_RS03870, HMPREF1393_RS05590, HMPREF1393_RS05685, HMPREF1393_RS05600, HMPREF1393_RS09540, HMPREF1393_RS05620, HMPREF1393_RS02640, HMPREF1393_RS07510, HMPREF1393_RS06755, HMPREF1393_RS05645, HMPREF1393_RS07725, WP_025452281.1, HMPREF1393_RS05950, HMPREF1393_RS02510, HMPREF1393_RS05640, HMPREF1393_RS08210, HMPREF1393_RS05595, HMPREF1393_RS05585, HMPREF1393_RS10025, HMPREF1393_RS0102010, HMPREF1393_RS05625, HMPREF1393_RS05650, HMPREF1393_RS05655, HMPREF1393_RS03395, HMPREF1393_RS09560, WP_025452311.1, HMPREF1393_RS05115, HMPREF1393_RS06745, HMPREF1393_RS04465, HMPREF1393_RS05700, HMPREF1393_RS04915, HMPREF1393_RS05975, WP_001112502.1, HMPREF1393_RS04575